NP_bin_54_pep (JianfengLiu1/Biohydrogen_GEMs_iMeta): Nucleotide Salvage Pathway
Organism: an organism or community that the file does not name
56 reactions and 22 genes.
The model file names no subsystems; reactions are grouped by the subsystem or pathway that their identifiers have in BiGG, VMH, KEGG or MetaCyc, so a group may be only a fragment of its pathway.

reaction | equation | compartment | EC | gene rule | PMID
Adenylate kinase | AMP + ATP <=> 2 ADP | cytosol | 2.7.4.3 | - | -
Adenine phosphoribosyltransferase | Adenine + 5-Phospho-alpha-D-ribose 1-diphosphate => AMP + Diphosphate | cytosol | 2.4.2.7, 2.4.2.8 | NP_bin_54_GM000615 | -
ATP amine hydrolysis (spontaneous) | ATP + H2O + H+ => ITP + Ammonium | cytosol | 3.5.4.17, 3.5.4.18 | none (spontaneous) | -
Nucleoside-triphosphatase (ITP) | H2O + ITP => H+ + IDP + Phosphate | cytosol | 3.6.1.5 | NP_bin_54_GM000483 | -
Nucleoside triphosphate pyrophosphorylase (itp) | H2O + ITP => H+ + IMP + Diphosphate | cytosol | 3.6.1.-, 3.6.1.8, 3.6.1.9 | NP_bin_54_GM000522 or NP_bin_54_GM001259 | -
5'-nucleotidase (IMP) | H2O + IMP => Inosine + Phosphate | cytosol | 3.1.3.5, 3.1.3.99 | - | -
Cytosine deaminase | Cytosine + H2O + H+ => Ammonium + Uracil | cytosol | 3.5.4.1 | NP_bin_54_GM000366 | -
Pyrimidine-nucleoside phosphorylase (uracil) | Phosphate + Uridine <=> Alpha-D-Ribose 1-phosphate + Uracil | cytosol | 2.4.2.2, 2.4.2.3 | - | -
Cytidylate kinase (CMP) | ATP + CMP <=> ADP + CDP | cytosol | 2.7.4.14, 2.7.4.25 | NP_bin_54_GM000231 | -
Pyruvate kinase(4) | CDP + H+ + Phosphoenolpyruvate => CTP + Pyruvate | cytosol | 2.7.1.40 | - | -
Nucleoside-triphosphatase (CTP) | CTP + H2O => CDP + H+ + Phosphate | cytosol | 3.6.1.15, 3.6.1.5 | NP_bin_54_GM000483 or NP_bin_54_GM001258 | -
Nucleoside triphosphate pyrophosphorylase (ctp) | CTP + H2O => CMP + H+ + Diphosphate | cytosol | 3.6.1.65, 3.6.1.8, 3.6.1.9 | NP_bin_54_GM000522 | -
Ribonucleoside triphosphate reductase  CTP | CTP + Reduced thioredoxin => DCTP + H2O + Oxidized thioredoxin | cytosol | 1.17.4.2 | - | -
DCTP deaminase | DCTP + H2O + H+ => DUTP + Ammonium | cytosol | 3.5.4.13 | NP_bin_54_GM001178 | -
DUTP diphosphatase | DUTP + H2O => DUMP + H+ + Diphosphate | cytosol | 3.6.1.-, 3.6.1.23, 3.6.1.9 | NP_bin_54_GM000693 | -
5'-nucleotidase (dUMP) | DUMP + H2O => Deoxyuridine + Phosphate | cytosol | 3.1.3.5, 3.1.3.89 | NP_bin_54_GM000822 or NP_bin_54_GM001004 | -
Thymidylate synthase | DUMP + 5,10-Methylenetetrahydrofolate => 7,8-Dihydrofolate + DTMP | cytosol | 2.1.1.45 | - | -
DTMP kinase | ATP + DTMP <=> ADP + DTDP | cytosol | 2.7.4.12, 2.7.4.13, 2.7.4.9 | NP_bin_54_GM000057 | -
Nucleoside-diphosphate kinase (ATP:dTDP) | ATP + DTDP <=> ADP + DTTP | cytosol | 2.7.4.6 | - | -
Nucleoside triphosphate pyrophosphorylase (dttp) | DTTP + H2O => DTMP + H+ + Diphosphate | cytosol | 3.6.1.19, 3.6.1.9 | NP_bin_54_GM000522 or NP_bin_54_GM000691 | -
5'-nucleotidase (dTMP) | DTMP + H2O => Phosphate + Thymidine | cytosol | 3.1.3.35, 3.1.3.5, 3.1.3.89 | NP_bin_54_GM000822 or NP_bin_54_GM001004 | -
Uridylate kinase (dUMP) | ATP + DUMP <=> ADP + DUDP | cytosol | 2.7.4.13, 2.7.4.4, 2.7.4.9 | NP_bin_54_GM000280 | -
Nucleoside-diphosphate kinase (ATP:dCDP) | ATP + DCDP <=> ADP + DCTP | cytosol | 2.7.4.6 | - | -
Nucleoside triphosphate pyrophosphorylase (dctp) | DCTP + H2O => DCMP + H+ + Diphosphate | cytosol | 3.6.1.12, 3.6.1.65, 3.6.1.9 | NP_bin_54_GM000522 | -
Cytidylate kinase (dCMP) | ATP + DCMP <=> ADP + DCDP | cytosol | 2.7.4.13, 2.7.4.14, 2.7.4.25 | NP_bin_54_GM000231 | -
5'-nucleotidase (dCMP) | DCMP + H2O => Deoxycytidine + Phosphate | cytosol | 3.1.3.5, 3.1.3.89 | NP_bin_54_GM000822 | -
Deoxycytidine deaminase | Deoxycytidine + H2O + H+ => Deoxyuridine + Ammonium | cytosol | 3.5.4.5 | NP_bin_54_GM001178 | -
DATP amine hydrolysis (spontaneous) | DATP + H2O + H+ => DITP(4-) + Ammonium | cytosol | - | none (spontaneous) | -
Nucleoside triphosphate pyrophosphorylase (ditp) | DITP(4-) + H2O => DIMP C10H12N4O7P + H+ + Diphosphate | cytosol | 3.6.1.-, 3.6.1.66 | NP_bin_54_GM000522 or NP_bin_54_GM001259 | -
5'-nucleotidase (dIMP) | DIMP C10H12N4O7P + H2O => Deoxyinosine + Phosphate | cytosol | - | NP_bin_54_GM000822 | -
GTP amine hydrolysis (spontaneous) | GTP + H2O + H+ => Ammonium + XTP | cytosol | - | none (spontaneous) | -
Nucleoside triphosphate pyrophosphorylase (xtp) | H2O + XTP => H+ + Diphosphate + Xanthosine 5'-phosphate | cytosol | 3.6.1.-, 3.6.1.66 | NP_bin_54_GM001259 | -
Guanine phosphoribosyltransferase | Guanine + 5-Phospho-alpha-D-ribose 1-diphosphate => GMP + Diphosphate | cytosol | 2.4.2.22, 2.4.2.7, 2.4.2.8 | NP_bin_54_GM000615 | -
Guanylate kinase (GMP:ATP) | ATP + GMP <=> ADP + GDP | cytosol | 2.7.4.8 | - | -
5'-nucleotidase (GMP) | GMP + H2O => Guanosine + Phosphate | cytosol | 3.1.3.5 | NP_bin_54_GM000893 | -
Hypoxanthine phosphoribosyltransferase (Hypoxanthine) | Hypoxanthine + 5-Phospho-alpha-D-ribose 1-diphosphate => IMP + Diphosphate | cytosol | 2.4.2.8 | NP_bin_54_GM000615 | -
Nucleoside-diphosphate kinase (ATP:UDP) | ATP + UDP <=> ADP + UTP | cytosol | 2.7.4.6 | - | -
Nucleoside triphosphate pyrophosphorylase (utp) | H2O + UTP => H+ + Diphosphate + UMP | cytosol | 3.6.1.8, 3.6.1.9 | NP_bin_54_GM000522 or NP_bin_54_GM000691 | -
5'-nucleotidase (UMP) | H2O + UMP => Phosphate + Uridine | cytosol | 3.1.3.5 | NP_bin_54_GM000893 or NP_bin_54_GM001004 | -
Uridine kinase  ATPUridine | ATP + Uridine => ADP + H+ + UMP | cytosol | 2.7.1.213, 2.7.1.48 | NP_bin_54_GM000384 | -
UMP kinase | ATP + UMP <=> ADP + UDP | cytosol | 2.7.4.14, 2.7.4.22, 2.7.4.4 | NP_bin_54_GM000231 or NP_bin_54_GM000280 | -
Uridine kinase (GTP:Uridine) | GTP + Uridine => GDP + H+ + UMP | cytosol | 2.7.1.48 | NP_bin_54_GM000384 | -
Nicotinate-nucleotide adenylyltransferase | ATP + H+ + Nicotinate D-ribonucleotide <=> Deamino-NAD+ + Diphosphate | cytosol | 2.7.7.1, 2.7.7.18 | NP_bin_54_GM001261 | -
5'-nucleotidase (CMP) | CMP + H2O => Cytidine + Phosphate | cytosol | 3.1.3.5, 3.1.3.91 | NP_bin_54_GM000893 | -
Cytidine kinase (GTP) | Cytidine + GTP => CMP + GDP + H+ | cytosol | 2.7.1.213, 2.7.1.48 | NP_bin_54_GM000384 | -
5'-nucleotidase (AMP) | AMP + H2O => Adenosine + Phosphate | cytosol | 3.1.3.5 | NP_bin_54_GM000893 | -
Nucleoside-triphosphatase (GTP) | GTP + H2O => GDP + H+ + Phosphate | cytosol | 3.6.1.15, 3.6.1.5, 3.6.5.1, 3.6.5.2, 3.6.5.3, 3.6.5.4, 3.6.5.5, 3.6.5.6 | NP_bin_54_GM000483 or NP_bin_54_GM000766 or NP_bin_54_GM000809 or (NP_bin_54_GM000765 and NP_bin_54_GM000766) | -
Nucleoside triphosphate pyrophosphorylase (gtp) | GTP + H2O => GMP + H+ + Diphosphate | cytosol | 3.6.1.-, 3.6.1.8, 3.6.1.9 | NP_bin_54_GM000522 | -
Nucleoside triphosphate pyrophosphorylase (datp) | DATP + H2O => DAMP + H+ + Diphosphate | cytosol | 3.6.1.19, 3.6.1.9 | NP_bin_54_GM000522 | -
5'-nucleotidase (dAMP) | DAMP + H2O => Deoxyadenosine + Phosphate | cytosol | 3.1.3.5, 3.1.3.89 | NP_bin_54_GM000822 | -
Nucleoside triphosphate pyrophosphorylase (atp) | ATP + H2O => AMP + H+ + Diphosphate | cytosol | 3.6.1.8, 3.6.1.9 | NP_bin_54_GM000522 | -
Ribonucleoside triphosphate reductase  GTP | GTP + Reduced thioredoxin => DGTP + H2O + Oxidized thioredoxin | cytosol | 1.17.4.2 | - | -
Nucleoside triphosphate pyrophosphorylase (dgtp) | DGTP + H2O => DGMP + H+ + Diphosphate | cytosol | 3.6.1.-, 3.6.1.19, 3.6.1.9 | NP_bin_54_GM000522 | -
5'-nucleotidase (dGMP) | DGMP + H2O => Deoxyguanosine + Phosphate | cytosol | 3.1.3.5, 3.1.3.89 | NP_bin_54_GM000822 | -
Nucleoside triphosphate tripolyhydrolase | DGTP + H2O => Deoxyguanosine + Inorganic triphosphate | cytosol | 3.1.5.1 | NP_bin_54_GM000811 | -
Xanthine phosphoribosyltransferase | 5-Phospho-alpha-D-ribose 1-diphosphate + Xanthine => Diphosphate + Xanthosine 5'-phosphate | cytosol | 2.4.2.22, 2.4.2.8 | NP_bin_54_GM000096 or NP_bin_54_GM000615 | -

Genes: NP_bin_54_GM000615, NP_bin_54_GM000366, NP_bin_54_GM000384, NP_bin_54_GM000231, NP_bin_54_GM001178, NP_bin_54_GM000057, NP_bin_54_GM000693, NP_bin_54_GM001261, NP_bin_54_GM000822, NP_bin_54_GM001004, NP_bin_54_GM000893, NP_bin_54_GM000483, NP_bin_54_GM000766, NP_bin_54_GM000809, NP_bin_54_GM000765, NP_bin_54_GM001258, NP_bin_54_GM000522, NP_bin_54_GM001259, NP_bin_54_GM000691, NP_bin_54_GM000811, NP_bin_54_GM000280, NP_bin_54_GM000096